# Degradation of aromatic compounds - Blastococcus saxobsidens
KEGG pathway bsd01220
Organism: Blastococcus saxobsidens (Prokaryotes > Bacteria > Actinomycetota > Blastococcus)
The steps and any description are KEGG's general ones. This genome's genes are matched to them by orthology.
Class: Pathway map

Reactions:
- trans-Cinnamate => cis-3-(3-Carboxyethenyl)-3,5-cyclohexadiene-1,2-diol. trans-Cinnamate + Oxygen + NADH + H+ <=> cis-3-(3-Carboxyethenyl)-3,5-cyclohexadiene-1,2-diol + NAD+ (R06783, EC 1.14.12.19). Catalysed by 3-phenylpropionate/trans-cinnamate dioxygenase ferredoxin component: sufE (BLASA_3219).
- trans-3-Hydroxycinnamate => trans-2,3-Dihydroxycinnamate. trans-3-Hydroxycinnamate + Oxygen + NADH + H+ <=> trans-2,3-Dihydroxycinnamate + H2O + NAD+ (R06787, EC 1.14.13.127). Catalysed by 3-(3-hydroxy-phenyl)propionate hydroxylase: BLASA_4817.
- 2-Oxo-2,3-dihydrofuran-5-acetate => 3-Oxoadipate. 2-Oxo-2,3-dihydrofuran-5-acetate + H2O <=> 3-Oxoadipate (R02991, EC 3.1.1.24). Catalysed by 3-oxoadipate enol-lactonase: BLASA_2762, pcaD (BLASA_2996).
- 3,4-Dihydroxybenzoate => 3-Carboxy-cis,cis-muconate. 3,4-Dihydroxybenzoate + Oxygen <=> 3-Carboxy-cis,cis-muconate (R01631, EC 1.13.11.3). Catalysed by protocatechuate 3,4-dioxygenase, alpha subunit: pcaG (BLASA_2997); protocatechuate 3,4-dioxygenase, beta subunit: pcaH (BLASA_2998).
- 2-Carboxy-2,5-dihydro-5-oxofuran-2-acetate => 2-Oxo-2,3-dihydrofuran-5-acetate. 2-Carboxy-2,5-dihydro-5-oxofuran-2-acetate <=> 2-Oxo-2,3-dihydrofuran-5-acetate + CO2 (R03470, EC 4.1.1.44). Catalysed by 4-carboxymuconolactone decarboxylase: pcaC (BLASA_2995).
- 4-Hydroxybenzoate => 3,4-Dihydroxybenzoate. 4-Hydroxybenzoate + Oxygen + NADPH + H+ <=> 3,4-Dihydroxybenzoate + NADP+ + H2O (R01298, EC 1.14.13.2). Catalysed by p-hydroxybenzoate 3-monooxygenase: pobA (BLASA_3000).
- Adipate semialdehyde => Adipate. Adipate semialdehyde + NADP+ + H2O <=> Adipate + NADPH + H+ (R05099, EC 1.2.1.4). Catalysed by NADP-dependent aldehyde dehydrogenase: aldH (BLASA_1682).
- 4-Hydroxyphenylacetate => 3,4-Dihydroxyphenylacetate. 4-Hydroxyphenylacetate + Oxygen + NADH + H+ <=> 3,4-Dihydroxyphenylacetate + NAD+ + H2O (R02698, EC 1.14.14.9). Catalysed by 4-hydroxyphenylacetate 3-monooxygenase: BLASA_1435.
- 2-Chloromaleylacetate => 2-Maleylacetate. 2-Chloromaleylacetate + NADH <=> 2-Maleylacetate + NAD+ + Cl- (R05355, EC 1.3.1.32). Catalysed by maleylacetate reductase: BLASA_2519.
- 3-(3-Hydroxyphenyl)propanoic acid => 3-(2,3-Dihydroxyphenyl)propanoate. 3-(3-Hydroxyphenyl)propanoic acid + Oxygen + NADH + H+ <=> 3-(2,3-Dihydroxyphenyl)propanoate + H2O + NAD+ (R06786, EC 1.14.13.127). Catalysed by 3-(3-hydroxy-phenyl)propionate hydroxylase: BLASA_4817.
- Phenylpropanoate => cis-3-(Carboxy-ethyl)-3,5-cyclo-hexadiene-1,2-diol. Phenylpropanoate + Oxygen + NADH + H+ <=> cis-3-(Carboxy-ethyl)-3,5-cyclo-hexadiene-1,2-diol + NAD+ (R06782, EC 1.14.12.19). Catalysed by 3-phenylpropionate/trans-cinnamate dioxygenase ferredoxin component: sufE.
- 2-Bromomaleylacetate => 2-Maleylacetate. 2-Bromomaleylacetate + NADH + H+ <=> 2-Maleylacetate + NAD+ + Bromide (R07781, EC 1.3.1.32). Catalysed by maleylacetate reductase: BLASA_2519.
